Metabolic pathways - Trichogramma pretiosum (part 7 of 9)
KEGG pathway tpre01100
Organism: Trichogramma pretiosum (Eukaryotes > Animals > Insects > Hymenoptera)
The steps and any description are KEGG's general ones. This genome's genes are matched to them by orthology.

## Further reactions
- myo-Inositol + CDP-diacylglycerol <=> 1-Phosphatidyl-D-myo-inositol. CDP-diacylglycerol + myo-Inositol <=> CMP + 1-Phosphatidyl-D-myo-inositol (R01802, EC 2.7.8.11). Catalysed by CDP-diacylglycerol--inositol 3-phosphatidyltransferase: Pis (106650913).
- 1-Phosphatidyl-D-myo-inositol <=> 1-Phosphatidyl-1D-myo-inositol 3-phosphate. ATP + 1-Phosphatidyl-D-myo-inositol <=> ADP + 1-Phosphatidyl-1D-myo-inositol 3-phosphate (R03362, EC 2.7.1.137, 2.7.1.154). Catalysed by phosphatidylinositol 3-kinase: Pi3K59F (106654946); phosphatidylinositol-4-phosphate 3-kinase: Pi3K68D (106659349).
- 1-Phosphatidyl-D-myo-inositol <=> 1-Phosphatidyl-1D-myo-inositol 3-phosphate. 1-Phosphatidyl-1D-myo-inositol 3-phosphate + H2O <=> 1-Phosphatidyl-D-myo-inositol + Orthophosphate (R03363, EC 3.1.3.67). Catalysed by phosphatidylinositol-3,4,5-trisphosphate 3-phosphatase and dual-specificity protein phosphatase PTEN: Pten (106650074).
- 1-Phosphatidyl-D-myo-inositol <=> 1-Phosphatidyl-1D-myo-inositol 4-phosphate. 1-Phosphatidyl-1D-myo-inositol 4-phosphate + H2O <=> 1-Phosphatidyl-D-myo-inositol + Orthophosphate (R11680, EC 3.1.3.-). Catalysed by phosphatidylinositol 4-phosphatase: Sac1 (106657027); phosphatidylinositol 4-phosphatase: sp3 (106659136).
- 1-Phosphatidyl-1D-myo-inositol 4-phosphate <=> 1-Phosphatidyl-D-myo-inositol 4,5-bisphosphate. 1-Phosphatidyl-D-myo-inositol 4,5-bisphosphate + H2O <=> 1-Phosphatidyl-1D-myo-inositol 4-phosphate + Orthophosphate (R04404, EC 3.1.3.36). Catalysed by inositol polyphosphate 5-phosphatase INPP5B/F: Ocrl (106654934); inositol polyphosphate 5-phosphatase INPP5E: INPP5E (106653305); synaptojanin: Synj (106650724).
- 1-Phosphatidyl-1D-myo-inositol 4-phosphate <=> 1-Phosphatidyl-1D-myo-inositol 3,4-bisphosphate. ATP + 1-Phosphatidyl-1D-myo-inositol 4-phosphate <=> ADP + 1-Phosphatidyl-1D-myo-inositol 3,4-bisphosphate (R05795, EC 2.7.1.154). Catalysed by phosphatidylinositol-4-phosphate 3-kinase: Pi3K68D.
- (GlcN)1 (Ino(acyl)-P)1 (Man)3 (EtN)1 (P)1 <=> (GlcN)1 (Ino(acyl)-P)1 (Man)4 (EtN)1 (P)1. Dolichyl phosphate D-mannose + G00149 <=> Dolichyl phosphate + G00140 (R07129, EC 2.4.1.-). Catalysed by GPI mannosyltransferase 4: PIG-Z (106657645).
- (GlcN)1 (Ino(acyl)-P)1 (Man)4 (EtN)1 (P)1 <=> (GlcN)1 (Ino(acyl)-P)1 (Man)4 (EtN)2 (P)2. Phosphatidylethanolamine + G00140 <=> 1,2-Diacyl-sn-glycerol + G00141 (R05923, EC 2.7.-.-). Catalysed by GPI ethanolamine phosphate transferase 2/3 subunit F: PIG-F; GPI ethanolamine phosphate transferase 3 subunit O: PIG-O.
- (GlcN)1 (Ino(acyl)-P)1 (Man)4 (EtN)2 (P)2 <=> (GlcN)1 (Ino(acyl)-P)1 (Man)4 (EtN)3 (P)3. Phosphatidylethanolamine + G00141 <=> 1,2-Diacyl-sn-glycerol + G00151 (R05924, EC 2.7.-.-). Catalysed by GPI ethanolamine phosphate transferase 2/3 subunit F: PIG-F; ethanolamine phosphate transferase 2 subunit G: PIG-G.
- 2-Polyprenyl-6-methoxyphenol <=> 2-Polyprenyl-6-methoxy-1,4-benzoquinone. 2-Polyprenyl-6-methoxyphenol + Oxygen <=> 2-Polyprenyl-6-methoxy-1,4-benzoquinone + H2O (R08773, EC 1.14.13.-). Catalysed by 4-hydroxy-3-polyprenylbenzoate 5-hydroxylase / 2-methoxy-6-polyprenylphenol 4-hydroxylase: Coq6.
- 2-Polyprenyl-6-methoxy-1,4-benzoquinone <=> 2-Polyprenyl-3-methyl-6-methoxy-1,4-benzoquinone. 2-Polyprenyl-6-methoxy-1,4-benzoquinone + S-Adenosyl-L-methionine <=> 2-Polyprenyl-3-methyl-6-methoxy-1,4-benzoquinone + S-Adenosyl-L-homocysteine (R08774). Catalysed by 2-methoxy-6-polyprenyl-1,4-benzoquinol methylase: Coq5.
- 2-Polyprenyl-3-methyl-6-methoxy-1,4-benzoquinone <=> 2-Polyprenyl-3-methyl-5-hydroxy-6-methoxy-1,4-benzoquinone. 2-Polyprenyl-3-methyl-6-methoxy-1,4-benzoquinone + Reduced acceptor + Oxygen <=> 2-Polyprenyl-3-methyl-5-hydroxy-6-methoxy-1,4-benzoquinone + Acceptor + H2O (R08775, EC 1.14.13.-). Catalysed by 3-demethoxyubiquinol 3-hydroxylase: Coq7.
- L-Homocysteine <=> L-Methionine. S-Methyl-L-methionine + L-Homocysteine <=> 2 L-Methionine (R11063, EC 2.1.1.10). Catalysed by homocysteine S-methyltransferase: 106660384, 106660385, 106660507.
- Sucrose <=> D-Glucose + D-Fructose. Sucrose + H2O <=> D-Fructose + D-Glucose (R00801, EC 3.2.1.20, 3.2.1.26). Catalysed by alpha-glucosidase: 106651991, 106654426, 106655260, 106656177, 106656786, 106656789, 106656790; beta-fructofuranosidase: 106649969; lysosomal alpha-glucosidase: 106658190.
- alpha,alpha-Trehalose <=> D-Glucose. alpha,alpha-Trehalose + H2O <=> 2 D-Glucose (R00010, EC 3.2.1.28). Catalysed by alpha,alpha-trehalase: 106652104, 106659025.
- UDP-glucose <=> alpha,alpha'-Trehalose 6-phosphate. UDP-glucose + alpha-D-Glucose 6-phosphate <=> UDP + alpha,alpha'-Trehalose 6-phosphate (R02737, EC 2.4.1.15). Catalysed by trehalose 6-phosphate synthase/phosphatase: Tps1 (106648588).
- alpha,alpha'-Trehalose 6-phosphate <=> alpha,alpha-Trehalose. alpha,alpha'-Trehalose 6-phosphate + H2O <=> alpha,alpha-Trehalose + Orthophosphate (R02778, EC 3.1.3.12). Catalysed by trehalose 6-phosphate synthase/phosphatase: Tps1.
- UDP-glucuronate <=> D-Glucuronate. UDP-glucuronate + H2O <=> UDP + D-Glucuronate (R08615, EC 2.4.1.17). Catalysed by glucuronosyltransferase: 106648145, 106648802, 106650341, 106650423, 106650524, 106652793, 106652794, 106653090, 106653451, 106654508, 106658741, 106658781, 106659403, 106659406, 106659407, 106659842.
- D-Glucuronolactone <=> D-Glucarate. D-Glucuronolactone + NAD+ + 2 H2O <=> D-Glucarate + NADH + H+ (R02957, EC 1.2.1.3). Catalysed by aldehyde dehydrogenase (NAD+): Aldh, 106656268, 106656269.
- L-Arabitol <=> L-Arabinose. L-Arabitol + NAD+ <=> L-Arabinose + NADH + H+ (R01758, EC 1.1.1.21). Catalysed by aldehyde reductase: 106656070, 106656109, 106656241, 106656242, 106656243, 106656244, 106659593.
- L-Arabitol <=> L-Arabinose. L-Arabitol + NADP+ <=> L-Arabinose + NADPH + H+ (R01759, EC 1.1.1.21). Catalysed by aldehyde reductase: 106656070, 106656109, 106656241, 106656242, 106656243, 106656244, 106659593.
- (GlcNAc)3 (Man)3 (Asn)1 <=> (GlcNAc)3 (LFuc)1 (Man)3 (Asn)1. GDP-L-fucose + G00014 <=> GDP + G10770 (R09319, EC 2.4.1.68). Catalysed by glycoprotein 6-alpha-L-fucosyltransferase: FucT6.
- (Gal)1 (GlcNAc)3 (LFuc)1 (Man)3 (Asn)1 <=> (Gal)1 (GlcNAc)2 (LFuc)1 (Man)3 (Asn)1. G13057 + H2O <=> N-Acetyl-D-glucosamine + G13058 (R09323, EC 3.2.1.52). Catalysed by hexosaminidase: 106651864, 106657116.
- (Gal)1 (GlcNAc)2 (LFuc)1 (Man)3 (Asn)1 <=> (Gal)1 (GlcNAc)2 (LFuc)2 (Man)3 (Asn)1. GDP-L-fucose + G13058 <=> GDP + G13059 (R09324, EC 2.4.1.-). Catalysed by alpha-1,3-fucosyltransferase: FucTC (111693898).
- (GlcNAc)3 (LFuc)1 (Man)3 (Asn)1 <=> (GlcNAc)3 (LFuc)2 (Man)3. GDP-L-fucose + G10770 <=> GDP + G05477 (R11318, EC 2.4.1.214). Catalysed by glycoprotein 3-alpha-L-fucosyltransferase: FucTA (106653918).
- (GlcNAc)3 (LFuc)2 (Man)3 <=> (GlcNAc)2 (LFuc)2 (Man)3 (Asn)1. G05477 + H2O <=> G10920 + N-Acetyl-D-glucosamine (R11317, EC 3.2.1.52). Catalysed by beta-hexosaminidase Fdl: fdl (106652943).
- (GlcNAc)4 (Man)3 (Xyl)1 (Asn)1 <=> (GlcNAc)4 (LFuc)1 (Man)3 (Xyl)1 (Asn)1. GDP-L-fucose + G00179 <=> GDP + G13056 (R09318, EC 2.4.1.214). Catalysed by glycoprotein 3-alpha-L-fucosyltransferase: FucTA.
- Indole-3-acetaldehyde <=> Indole-3-acetate. Indole-3-acetaldehyde + NAD+ + H2O <=> Indole-3-acetate + NADH + H+ (R02678, EC 1.2.1.3). Catalysed by aldehyde dehydrogenase (NAD+): Aldh, 106656268, 106656269.
- 3,4-Dihydroxy-L-phenylalanine <=> 3,4-Dihydroxyphenylacetaldehyde. 3,4-Dihydroxy-L-phenylalanine + Oxygen + H2O <=> 3,4-Dihydroxyphenylacetaldehyde + CO2 + Ammonia + Hydrogen peroxide (R11916, EC 4.1.1.107). Catalysed by 3,4-dihydroxyphenylacetaldehyde synthase: 106649945, 106654040.
- 3,4-Dihydroxyphenylacetaldehyde <=> 3,4-Dihydroxyphenylacetate. 3,4-Dihydroxyphenylacetaldehyde + NAD+ + H2O <=> 3,4-Dihydroxyphenylacetate + NADH + H+ (R03300, EC 1.2.1.5). Catalysed by aldehyde dehydrogenase (NAD(P)+): Aldh-III.
- 3,4-Dihydroxyphenylacetaldehyde <=> 3,4-Dihydroxyphenylacetate. 3,4-Dihydroxyphenylacetaldehyde + NADP+ + H2O <=> 3,4-Dihydroxyphenylacetate + NADPH + H+ (R03302, EC 1.2.1.5). Catalysed by aldehyde dehydrogenase (NAD(P)+): Aldh-III.
- Formylanthranilate <=> Anthranilate. Formylanthranilate + H2O <=> Formate + Anthranilate (R00988, EC 3.5.1.9). Catalysed by arylformamidase: 106649400, 106649454.
- L-Kynurenine <=> 4-(2-Aminophenyl)-2,4-dioxobutanoate. L-Kynurenine + 2-Oxoglutarate <=> 4-(2-Aminophenyl)-2,4-dioxobutanoate + L-Glutamate (R01956, EC 2.6.1.7). Catalysed by kynurenine---oxoglutarate transaminase / cysteine-S-conjugate beta-lyase / glutamine---phenylpyruvate transaminase: Kyat, 106653717, 106653727, 111694479; kynurenine/2-aminoadipate aminotransferase: 106648676, 106653091.
- 3-Hydroxyanthranilate <=> Cinnavalininate. 2 3-Hydroxyanthranilate + 4 Oxygen <=> Cinnavalininate + 2 Superoxide + 2 Hydrogen peroxide + 2 H+ (R02670, EC 1.11.1.6). Catalysed by catalase: 106652994, 106660168.
- Nicotinate D-ribonucleotide <=> Nicotinate. Nicotinate D-ribonucleotide + Diphosphate + ADP + Orthophosphate <=> Nicotinate + 5-Phospho-alpha-D-ribose 1-diphosphate + ATP + H2O + H+ (R01724, EC 6.3.4.21). Catalysed by nicotinate phosphoribosyltransferase: 106651827, 106651924.
- Nicotinate D-ribonucleotide <=> Nicotinate D-ribonucleoside. Nicotinate D-ribonucleotide + H2O <=> Nicotinate D-ribonucleoside + Orthophosphate (R03346, EC 3.1.3.5). Catalysed by 5'-nucleotidase: Nt5b; 5'-nucleotidase: 106658938.
- Nicotinate D-ribonucleoside <=> Nicotinate. Nicotinate D-ribonucleoside + Orthophosphate <=> Nicotinate + alpha-D-Ribose 1-phosphate + H+ (R02295, EC 2.4.2.1). Catalysed by purine-nucleoside phosphorylase: 106653566.
- Nicotinate D-ribonucleotide <=> Nicotinate D-ribonucleoside. Nicotinate D-ribonucleotide + ADP <=> Nicotinate D-ribonucleoside + ATP (R03347, EC 2.7.1.173). Catalysed by nicotinamide/nicotinate riboside kinase: Nrk1 (106653371).
- NAD+ <=> Nicotinamide. NAD+ + H2O <=> Nicotinamide + ADP-ribose (R00102, EC 3.2.2.6). Catalysed by NAD(+) hydrolase SARM1: Sarm (106648615).
- NAD+ <=> NADP+. ATP + NAD+ <=> ADP + NADP+ (R00104, EC 2.7.1.23). Catalysed by NAD+ kinase: Nadk2 (106658346), 106659144.
- NAD+ <=> Nicotinamide. NAD+ + Histone N6-acetyl-L-lysine + H2O <=> Nicotinamide + Histone-L-lysine + O-Acetyl-ADP-ribose + H+ (R10633, EC 2.3.1.286). Catalysed by NAD-dependent protein deacetylase sirtuin 1: Sirt1 (106648661); NAD-dependent protein deacetylase sirtuin 2: Sirt2 (106660361); NAD-dependent protein deacetylase/lipoamidase sirtuin 4: Sirt4 (106659772); NAD-dependent protein deacetylase sirtuin 5: 106657549; NAD-dependent protein deacetylase sirtuin 6: Sirt6 (106651108); NAD-dependent protein deacetylase sirtuin 7: Sirt7 (106649778).
- NAD+ <=> Nicotinamide. NAD+ + Protein N6-acetyl-L-lysine + H2O <=> Nicotinamide + Protein lysine + O-Acetyl-ADP-ribose + H+ (R10634, EC 2.3.1.286). Catalysed by NAD-dependent protein deacetylase sirtuin 1: Sirt1; NAD-dependent protein deacetylase sirtuin 2: Sirt2; NAD-dependent protein deacetylase/lipoamidase sirtuin 4: Sirt4; NAD-dependent protein deacetylase sirtuin 5: 106657549; NAD-dependent protein deacetylase sirtuin 6: Sirt6; NAD-dependent protein deacetylase sirtuin 7: Sirt7.
- dGDP <=> dGTP. dGTP + Pyruvate <=> dGDP + Phosphoenolpyruvate (R01858, EC 2.7.1.40). Catalysed by pyruvate kinase: 106653890.
- dGDP <=> dGMP. ATP + dGMP <=> ADP + dGDP (R02090, EC 2.7.4.8). Catalysed by guanylate kinase: 106660159.
- dCDP <=> dCMP. ATP + dCMP <=> ADP + dCDP (R01665, EC 2.7.4.14). Catalysed by UMP-CMP kinase: Dak1.
- Links Enzyme N6-(lipoyl)lysine + 4-Methyl-2-oxopentanoate and [Dihydrolipoyllysine-residue (2-methylpropanoyl)transferase] S-(3-methylbutanoyl)dihydrolipoyllysine. 4-Methyl-2-oxopentanoate + Enzyme N6-(lipoyl)lysine <=> [Dihydrolipoyllysine-residue (2-methylpropanoyl)transferase] S-(3-methylbutanoyl)dihydrolipoyllysine + CO2 (R01702, EC 1.2.4.4). Catalysed by 2-oxoisovalerate dehydrogenase E1 component subunit alpha: BckdhA; 2-oxoisovalerate dehydrogenase E1 component subunit beta: BckdhB.
- 4-Aminobutanoate <=> Homocarnosine. Homocarnosine + H2O <=> 4-Aminobutanoate + L-Histidine (R01992, EC 3.4.13.18). Catalysed by cytosolic nonspecific dipeptidase: Cndp2, 106658410, 106659291.
- D-Arginine <=> 5-Guanidino-2-oxopentanoate. D-Arginine + H2O + Oxygen <=> 5-Guanidino-2-oxopentanoate + Ammonia + Hydrogen peroxide (R02923, EC 1.4.3.3). Catalysed by D-amino-acid oxidase: Daao2.
- Pyridoxal phosphate <=> Pyridoxamine phosphate. Pyridoxamine phosphate + H2O + Oxygen <=> Pyridoxal phosphate + Ammonia + Hydrogen peroxide (R00277, EC 1.4.3.5). Catalysed by pyridoxamine 5'-phosphate oxidase: 106651485, 106653500.
- Pyridoxamine phosphate <=> Pyridoxamine. ATP + Pyridoxamine <=> ADP + Pyridoxamine phosphate (R02493, EC 2.7.1.35). Catalysed by pyridoxine kinase: Pdxk.
- D-Gluconic acid <=> D-Glucono-1,5-lactone. D-Glucono-1,5-lactone + H2O <=> D-Gluconic acid (R01519, EC 3.1.1.17). Catalysed by gluconolactonase: 106650502.
- D-Glucono-1,5-lactone <=> D-Glucose. D-Glucose + Quinone <=> D-Glucono-1,5-lactone + Hydroquinone (R00305, EC 1.1.5.9). Catalysed by glucose 1-dehydrogenase (FAD, quinone): 106650785, 106653626, 111694438.
- Androstenedione <=> 5alpha-Androstane-3,17-dione. 5alpha-Androstane-3,17-dione + NADP+ <=> Androstenedione + NADPH + H+ (R10242, EC 1.3.1.22). Catalysed by 3-oxo-5-alpha-steroid 4-dehydrogenase 3 / polyprenol reductase: 106650373.
- Androsterone <=> Androsterone glucuronide. Androsterone + UDP-glucuronate <=> Androsterone glucuronide + UDP (R02478, EC 2.4.1.17). Catalysed by glucuronosyltransferase: 106648145, 106648802, 106650341, 106650423, 106650524, 106652793, 106652794, 106653090, 106653451, 106654508, 106658741, 106658781, 106659403, 106659406, 106659407, 106659842.
- Estrone <=> Estradiol-17beta. Estradiol-17beta + NAD+ <=> Estrone + NADH + H+ (R02352, EC 1.1.1.62). Catalysed by 17beta-estradiol 17-dehydrogenase / very-long-chain 3-oxoacyl-CoA reductase: 106657231, 106657293; 17beta-estradiol 17-dehydrogenase / 3alpha(17beta)-hydroxysteroid dehydrogenase (NAD+) / 3-oxoacyl-[acyl-carrier protein] reductase alpha subunit: 106655592.
- Testosterone <=> Androstenediol. Testosterone + H+ + NADH <=> Androstenediol + NAD+ (R02499, EC 1.1.1.145, 5.3.3.1). Catalysed by 3beta-hydroxy-Delta5-steroid dehydrogenase / steroid Delta-isomerase: 106650065.
- Estriol <=> 16alpha-Hydroxyestrone. Estriol + NAD+ <=> 16alpha-Hydroxyestrone + NADH + H+ (R04681, EC 1.1.1.62). Catalysed by 17beta-estradiol 17-dehydrogenase / very-long-chain 3-oxoacyl-CoA reductase: 106657231, 106657293; 17beta-estradiol 17-dehydrogenase / 3alpha(17beta)-hydroxysteroid dehydrogenase (NAD+) / 3-oxoacyl-[acyl-carrier protein] reductase alpha subunit: 106655592.
- Estriol <=> 16alpha-Hydroxyestrone. Estriol + NADP+ <=> 16alpha-Hydroxyestrone + NADPH + H+ (R04682, EC 1.1.1.62). Catalysed by 17beta-estradiol 17-dehydrogenase / very-long-chain 3-oxoacyl-CoA reductase: 106657231, 106657293; 17beta-estradiol 17-dehydrogenase / 3alpha(17beta)-hydroxysteroid dehydrogenase (NAD+) / 3-oxoacyl-[acyl-carrier protein] reductase alpha subunit: 106655592.
- Estrone <=> Estradiol-17beta. Estradiol-17beta + NADP+ <=> Estrone + NADPH + H+ (R02353, EC 1.1.1.62). Catalysed by 17beta-estradiol 17-dehydrogenase / very-long-chain 3-oxoacyl-CoA reductase: 106657231, 106657293; 17beta-estradiol 17-dehydrogenase / 3alpha(17beta)-hydroxysteroid dehydrogenase (NAD+) / 3-oxoacyl-[acyl-carrier protein] reductase alpha subunit: 106655592.
- Thymidine <=> dTMP. dTMP + H2O <=> Thymidine + Orthophosphate (R01569, EC 3.1.3.5, 3.1.3.89). Catalysed by 5'-nucleotidase: Nt5b; 5'-deoxynucleotidase: 106652907; 5'-nucleotidase: 106658938.
- Biotin <=> Biotinyl-5'-AMP. ATP + Biotin <=> Diphosphate + Biotinyl-5'-AMP (R01074, EC 6.3.4.10, 6.3.4.11, 6.3.4.15, 6.3.4.9). Catalysed by biotin---protein ligase: Hcs (106659272).
- Biotinyl-5'-AMP <=> Holo-[carboxylase]. Biotinyl-5'-AMP + Apo-[carboxylase] <=> AMP + Holo-[carboxylase] (R05145, EC 6.3.4.10, 6.3.4.11, 6.3.4.15, 6.3.4.9). Catalysed by biotin---protein ligase: Hcs.
- HCO3- <=> CO2. HCO3- + H+ <=> CO2 + H2O (R10092, EC 4.2.1.1). Catalysed by carbonic anhydrase: 106651684, 106652023, 106656810, 106656812, 106656813, 106656814, CAH1 (106660565); carbonic anhydrase: CAHbeta (106654950); carbonic anhydrase 2: 106649496, 106656531.
- Starch <=> Dextrin. Starch <=> Dextrin + Maltose (R02112, EC 3.2.1.1). Catalysed by alpha-amylase: 106651630, 106651775, 106653379, 106654062.
- Maltodextrin <=> Maltose. Maltodextrin + H2O <=> Maltose (R11262, EC 3.2.1.1). Catalysed by alpha-amylase: 106651630, 106651775, 106653379, 106654062.
- Maltose <=> D-Glucose. Maltose + H2O <=> 2 D-Glucose (R00028, EC 3.2.1.20). Catalysed by alpha-glucosidase: 106651991, 106654426, 106655260, 106656177, 106656786, 106656789, 106656790; lysosomal alpha-glucosidase: 106658190.
- S-Adenosyl-L-homocysteine <=> S-Adenosyl-L-methionine. S-Adenosyl-L-methionine + Glycine <=> S-Adenosyl-L-homocysteine + Sarcosine (R00367, EC 2.1.1.20). Catalysed by glycine N-methyltransferase: Gnmt (106649165).
- 6-Pyruvoyltetrahydropterin <=> 6-Lactoyl-5,6,7,8-tetrahydropterin. 6-Lactoyl-5,6,7,8-tetrahydropterin + NADP+ <=> 6-Pyruvoyltetrahydropterin + NADPH + H+ (R04285, EC 1.1.1.21). Catalysed by aldehyde reductase: 106656070, 106656109, 106656241, 106656242, 106656243, 106656244, 106659593.
- 6-Lactoyl-5,6,7,8-tetrahydropterin <=> Tetrahydrobiopterin. Tetrahydrobiopterin + NADP+ <=> 6-Lactoyl-5,6,7,8-tetrahydropterin + NADPH + H+ (R01813, EC 1.1.1.153). Catalysed by sepiapterin reductase: 106652470, Sptr.
- Tetrahydrobiopterin <=> Dihydrobiopterin. Dihydrobiopterin + NADH + H+ <=> Tetrahydrobiopterin + NAD+ (R01793, EC 1.5.1.34). Catalysed by dihydropteridine reductase: Dhpr (106649013).
- 7,8-Dihydrobiopterin <=> Sepiapterin. 7,8-Dihydrobiopterin + NADP+ <=> Sepiapterin + NADPH + H+ (R02975, EC 1.1.1.153). Catalysed by sepiapterin reductase: 106652470, Sptr.
- Tetrahydrobiopterin <=> Dihydrobiopterin. Dihydrobiopterin + NADPH + H+ <=> Tetrahydrobiopterin + NADP+ (R01794, EC 1.5.1.34). Catalysed by dihydropteridine reductase: Dhpr.
- Tetrahydrobiopterin <=> 4a-Hydroxytetrahydrobiopterin. L-Phenylalanine + Tetrahydrobiopterin + Oxygen <=> L-Tyrosine + 4a-Hydroxytetrahydrobiopterin (R07211, EC 1.14.16.1). Catalysed by phenylalanine-4-hydroxylase: Hn.
- 4a-Hydroxytetrahydrobiopterin <=> Dihydrobiopterin. 4a-Hydroxytetrahydrobiopterin <=> Dihydrobiopterin + H2O (R04734, EC 4.2.1.96). Catalysed by 4a-hydroxytetrahydrobiopterin dehydratase: Pcd (106659947).
- Tetrahydrobiopterin <=> 4a-Hydroxytetrahydrobiopterin. L-Tyrosine + Tetrahydrobiopterin + Oxygen <=> 3,4-Dihydroxy-L-phenylalanine + 4a-Hydroxytetrahydrobiopterin (R07212, EC 1.14.16.2). Catalysed by tyrosine 3-monooxygenase: ple.
- Tetrahydrobiopterin <=> 4a-Hydroxytetrahydrobiopterin. L-Tryptophan + Tetrahydrobiopterin + Oxygen <=> 5-Hydroxy-L-tryptophan + 4a-Hydroxytetrahydrobiopterin (R07213, EC 1.14.16.4). Catalysed by tryptophan 5-monooxygenase: Trhn.
- Tetrahydrobiopterin <=> 6-(1'-Hydroxy-2'-oxopropyl)-tetrahydropterin. Tetrahydrobiopterin + NADP+ <=> 6-(1'-Hydroxy-2'-oxopropyl)-tetrahydropterin + NADPH + H+ (R11764, EC 1.1.1.21). Catalysed by aldehyde reductase: 106656070, 106656109, 106656241, 106656242, 106656243, 106656244, 106659593.
- 6-(1'-Hydroxy-2'-oxopropyl)-tetrahydropterin <=> 6-Pyruvoyltetrahydropterin. 6-(1'-Hydroxy-2'-oxopropyl)-tetrahydropterin + NADP+ <=> 6-Pyruvoyltetrahydropterin + NADPH + H+ (R11763, EC 1.1.1.153). Catalysed by sepiapterin reductase: 106652470, Sptr.
- Tetrahydrobiopterin <=> 7,8-Dihydrobiopterin. Tetrahydrobiopterin + NADP+ <=> 7,8-Dihydrobiopterin + NADPH + H+ (R11765, EC 1.5.1.3). Catalysed by dihydrofolate reductase: Dhfr.
- N-Acetylneuraminate <=> N-Acetyl-D-mannosamine. N-Acetylneuraminate <=> N-Acetyl-D-mannosamine + Pyruvate (R01811, EC 4.1.3.3). Catalysed by N-acetylneuraminate lyase: 106648290, 106653796, 106653830, 106654583.
- Very-long-chain acyl-CoA <=> Very-long-chain trans-2,3-dehydroacyl-CoA. Very-long-chain acyl-CoA + NADP+ <=> Very-long-chain trans-2,3-dehydroacyl-CoA + NADPH + H+ (R10828, EC 1.3.1.93). Catalysed by very-long-chain enoyl-CoA reductase: Sc2 (106647989).
- Sphinganine <=> Sphinganine 1-phosphate. ATP + Sphinganine <=> ADP + Sphinganine 1-phosphate (R02976, EC 2.7.1.91). Catalysed by sphingosine kinase: Sk2.
- Sphinganine 1-phosphate <=> Ethanolamine phosphate. Sphinganine 1-phosphate <=> Ethanolamine phosphate + Hexadecanal (R02464, EC 4.1.2.27). Catalysed by sphinganine-1-phosphate aldolase: Sply.
- Ethanolamine phosphate <=> Acetaldehyde. Ethanolamine phosphate + H2O <=> Acetaldehyde + Ammonia + Orthophosphate (R00748, EC 4.2.3.2). Catalysed by ethanolamine-phosphate phospho-lyase: 106650800.
- Sphinganine <=> Dihydroceramide. Dihydroceramide + H2O <=> Fatty acid + Sphinganine (R06518, EC 3.5.1.23). Catalysed by neutral ceramidase: CDase.
- Sphinganine <=> Sphinganine 1-phosphate. Sphinganine 1-phosphate + H2O <=> Sphinganine + Orthophosphate (R06520, EC 3.1.3.4). Catalysed by phospholipid phosphatase: 106656711, wun; sphingosine-1-phosphate phosphatase 1: 106657223.
- Phytosphingosine <=> Phytoceramide. Phytoceramide + H2O <=> Fatty acid + Phytosphingosine (R06528, EC 3.5.1.23). Catalysed by neutral ceramidase: CDase.
- N-Acylsphingosine <=> Ceramide 1-phosphate. ATP + N-Acylsphingosine <=> ADP + Ceramide 1-phosphate (R01495, EC 2.7.1.138). Catalysed by ceramide kinase: Cerk (106660413).
- N-Acylsphingosine <=> Sphingosine. Acyl-CoA + Sphingosine <=> CoA + N-Acylsphingosine (R01496, EC 2.3.1.291). Catalysed by sphingoid base N-palmitoyltransferase: schlank.
- Sphingosine <=> Sphingosine 1-phosphate. Sphingosine 1-phosphate + H2O <=> Sphingosine + Orthophosphate (R06521, EC 3.1.3.4). Catalysed by phospholipid phosphatase: 106656711, wun; sphingosine-1-phosphate phosphatase 1: 106657223.
- N-Acylsphingosine <=> Glucosylceramide. Glucosylceramide + H2O <=> D-Glucose + N-Acylsphingosine (R01498, EC 3.2.1.45). Catalysed by glucosylceramidase: 106653455; non-lysosomal glucosylceramidase: 106648333.
- N-Acylsphingosine <=> Sphingomyelin. Sphingomyelin + H2O <=> N-Acylsphingosine + Choline phosphate (R02541, EC 3.1.4.12). Catalysed by sphingomyelin phosphodiesterase: 106652954, 106656784, 106660102; sphingomyelin phosphodiesterase 2: nSMase (106659841); sphingomyelin phosphodiesterase 4: 106657363.
- N-Acylsphingosine <=> Ceramide 1-phosphate. Ceramide 1-phosphate + H2O <=> N-Acylsphingosine + Orthophosphate (R06522, EC 3.1.3.4). Catalysed by phospholipid phosphatase: 106656711, wun; sphingosine-1-phosphate phosphatase 1: 106657223.
- N-Acylsphingosine <=> Sphingomyelin. N-Acylsphingosine + Phosphatidylcholine <=> Sphingomyelin + 1,2-Diacyl-sn-glycerol (R08969, EC 2.7.8.27). Catalysed by sphingomyelin synthase / ceramide phosphoethanolamine synthase / phosphatidylethanolamine phospholipase C: 106659634.
- S-(Hydroxymethyl)glutathione <=> S-Formylglutathione. S-(Hydroxymethyl)glutathione + NAD+ <=> S-Formylglutathione + NADH + H+ (R06983, EC 1.1.1.284). Catalysed by S-(hydroxymethyl)glutathione dehydrogenase / alcohol dehydrogenase: Fdh.
- S-Formylglutathione <=> Formate. S-Formylglutathione + H2O <=> Formate + Glutathione (R00527, EC 3.1.2.12). Catalysed by S-formylglutathione hydrolase: 106659918.
- (GlcNAc)2 (Man)5 (Asn)1 <=> (GlcNAc)3 (Man)5 (Asn)1. UDP-N-acetyl-D-glucosamine + G00012 <=> UDP + G00013 (R05983, EC 2.4.1.101). Catalysed by alpha-1,3-mannosyl-glycoprotein beta-1,2-N-acetylglucosaminyltransferase: Mgat1 (106653196).
- Molybdoenzyme molybdenum cofactor <=> Thio-molybdenum cofactor. Molybdoenzyme molybdenum cofactor + L-Cysteine + Reduced acceptor + H+ <=> Thio-molybdenum cofactor + L-Alanine + H2O + Acceptor (R11583, EC 2.8.1.9). Catalysed by molybdenum cofactor sulfurtransferase: mal (106651372).
- 3-Methoxy-4-hydroxyphenylacetaldehyde <=> Homovanillate. 3-Methoxy-4-hydroxyphenylacetaldehyde + NAD+ + H2O <=> Homovanillate + NADH + H+ (R04888, EC 1.2.1.5). Catalysed by aldehyde dehydrogenase (NAD(P)+): Aldh-III.
- 3-Methoxy-4-hydroxyphenylacetaldehyde <=> Homovanillate. 3-Methoxy-4-hydroxyphenylacetaldehyde + NADP+ + H2O <=> Homovanillate + NADPH + H+ (R04889, EC 1.2.1.5). Catalysed by aldehyde dehydrogenase (NAD(P)+): Aldh-III.
- gamma-L-Glutamyl-L-cysteine <=> 5-Oxoproline + L-Cysteine (R02743, EC 4.3.2.9). Catalysed by gamma-glutamylcyclotransferase: 106658159.
- 5-Oxoproline <=> L-Glutamate. ATP + 5-Oxoproline + 2 H2O <=> ADP + Orthophosphate + L-Glutamate (R00251, EC 3.5.2.9). Catalysed by 5-oxoprolinase (ATP-hydrolysing): 106649274.
- Propanoate <=> Propanoyl-CoA. ATP + Propanoate + CoA <=> AMP + Diphosphate + Propanoyl-CoA (R00925, EC 6.2.1.1, 6.2.1.17). Catalysed by acetyl-CoA synthetase: AcCoAS; propionyl-CoA synthetase: 106652011, 106652127.
- D-Tagatose 6-phosphate <=> D-Tagatose 1,6-bisphosphate. D-Tagatose 6-phosphate + ATP <=> D-Tagatose 1,6-bisphosphate + ADP (R03236, EC 2.7.1.11). Catalysed by 6-phosphofructokinase 1: Pfk.
- D-Tagatose 6-phosphate <=> D-Tagatose 1,6-bisphosphate. CTP + D-Tagatose 6-phosphate <=> CDP + D-Tagatose 1,6-bisphosphate (R03237, EC 2.7.1.11). Catalysed by 6-phosphofructokinase 1: Pfk.
- D-Tagatose 6-phosphate <=> D-Tagatose 1,6-bisphosphate. UTP + D-Tagatose 6-phosphate <=> UDP + D-Tagatose 1,6-bisphosphate (R03238, EC 2.7.1.11). Catalysed by 6-phosphofructokinase 1: Pfk.
- D-Tagatose 6-phosphate <=> D-Tagatose 1,6-bisphosphate. ITP + D-Tagatose 6-phosphate <=> IDP + D-Tagatose 1,6-bisphosphate (R03239, EC 2.7.1.11). Catalysed by 6-phosphofructokinase 1: Pfk.
- D-myo-Inositol 1,4,5-trisphosphate <=> 1D-myo-Inositol 1,4-bisphosphate. D-myo-Inositol 1,4,5-trisphosphate + H2O <=> 1D-myo-Inositol 1,4-bisphosphate + Orthophosphate (R03394, EC 3.1.3.56). Catalysed by inositol polyphosphate 5-phosphatase INPP5A: 5PtaseI; inositol polyphosphate 5-phosphatase INPP5J/K: 106649769.
- 1D-myo-Inositol 1,4-bisphosphate <=> myo-Inositol 4-phosphate. 1D-myo-Inositol 1,4-bisphosphate + H2O <=> myo-Inositol 4-phosphate + Orthophosphate (R03393, EC 3.1.3.57). Catalysed by inositol polyphosphate 1-phosphatase: Ipp.
- myo-Inositol 4-phosphate <=> myo-Inositol. myo-Inositol 4-phosphate + H2O <=> myo-Inositol + Orthophosphate (R01186, EC 3.1.3.25). Catalysed by myo-inositol-1(or 4)-monophosphatase: 106659140.
- D-myo-Inositol 1,4,5-trisphosphate <=> 1D-myo-Inositol 1,3,4,5-tetrakisphosphate. 1D-myo-Inositol 1,3,4,5-tetrakisphosphate + H2O <=> D-myo-Inositol 1,4,5-trisphosphate + Orthophosphate (R03434, EC 3.1.3.62). Catalysed by multiple inositol-polyphosphate phosphatase / 2,3-bisphosphoglycerate 3-phosphatase: 106651102, 106657786, 106657787, 106657876, 106657927.
- 1D-myo-Inositol 1,3,4,5-tetrakisphosphate <=> 1D-myo-Inositol 1,3,4-trisphosphate. ATP + 1D-myo-Inositol 1,3,4-trisphosphate <=> ADP + 1D-myo-Inositol 1,3,4,5-tetrakisphosphate (R03428, EC 2.7.1.159). Catalysed by inositol-1,3,4-trisphosphate 5/6-kinase / inositol-tetrakisphosphate 1-kinase: 106658451.
- D-myo-Inositol 1,4,5-trisphosphate <=> 1D-myo-Inositol 1,4,5,6-tetrakisphosphate. ATP + D-myo-Inositol 1,4,5-trisphosphate <=> ADP + 1D-myo-Inositol 1,4,5,6-tetrakisphosphate (R05800, EC 2.7.1.151). Catalysed by inositol-polyphosphate multikinase: Ipk2.
- 1D-myo-Inositol 1,4,5,6-tetrakisphosphate <=> 1D-myo-Inositol 1,3,4,5,6-pentakisphosphate. ATP + 1D-myo-Inositol 1,4,5,6-tetrakisphosphate <=> ADP + 1D-myo-Inositol 1,3,4,5,6-pentakisphosphate (R05801, EC 2.7.1.151). Catalysed by inositol-polyphosphate multikinase: Ipk2.
- 4-Aminobutyraldehyde <=> 4-Aminobutanoate. 4-Aminobutyraldehyde + NADP+ + H2O <=> 4-Aminobutanoate + NADPH + H+ (R01986, EC 1.2.1.3). Catalysed by aldehyde dehydrogenase (NAD+): Aldh, 106656268, 106656269.
- 4-Aminobutyraldehyde <=> 4-Aminobutanoate. 4-Aminobutyraldehyde + NAD+ + H2O <=> 4-Aminobutanoate + NADH + H+ (R02549, EC 1.2.1.3). Catalysed by aldehyde dehydrogenase (NAD+): Aldh, 106656268, 106656269.
- Spermidine <=> Spermine. S-Adenosylmethioninamine + Spermidine <=> 5'-Methylthioadenosine + Spermine (R02869, EC 2.5.1.22). Catalysed by spermine synthase: Sms (106657745).
- 5-Hydroxy-N-formylkynurenine <=> 5-Hydroxykynurenine. 5-Hydroxy-N-formylkynurenine + H2O <=> 5-Hydroxykynurenine + Formate (R04911, EC 3.5.1.9). Catalysed by arylformamidase: 106649400, 106649454.
- 3-Methoxy-4-hydroxyphenylglycolaldehyde <=> 3-Methoxy-4-hydroxymandelate. 3-Methoxy-4-hydroxyphenylglycolaldehyde + NAD+ + H2O <=> 3-Methoxy-4-hydroxymandelate + NADH + H+ (R04891, EC 1.2.1.5). Catalysed by aldehyde dehydrogenase (NAD(P)+): Aldh-III.
- 3-Methoxy-4-hydroxyphenylglycolaldehyde <=> 3-Methoxy-4-hydroxymandelate. 3-Methoxy-4-hydroxyphenylglycolaldehyde + NADP+ + H2O <=> 3-Methoxy-4-hydroxymandelate + NADPH + H+ (R04892, EC 1.2.1.5). Catalysed by aldehyde dehydrogenase (NAD(P)+): Aldh-III.
- 3,4-Dihydroxymandelaldehyde <=> 3,4-Dihydroxyphenylethyleneglycol. 3,4-Dihydroxyphenylethyleneglycol + NAD+ <=> 3,4-Dihydroxymandelaldehyde + NADH + H+ (R04880, EC 1.1.1.1). Catalysed by S-(hydroxymethyl)glutathione dehydrogenase / alcohol dehydrogenase: Fdh.
- 3,4-Dihydroxymandelaldehyde <=> 3,4-Dihydroxymandelate. 3,4-Dihydroxymandelaldehyde + NAD+ + H2O <=> 3,4-Dihydroxymandelate + NADH + H+ (R04882, EC 1.2.1.5). Catalysed by aldehyde dehydrogenase (NAD(P)+): Aldh-III.
- 3,4-Dihydroxymandelaldehyde <=> 3,4-Dihydroxymandelate. 3,4-Dihydroxymandelaldehyde + NADP+ + H2O <=> 3,4-Dihydroxymandelate + NADPH + H+ (R04883, EC 1.2.1.5). Catalysed by aldehyde dehydrogenase (NAD(P)+): Aldh-III.
